bin.2.permissive (franciscozorrilla/metaGEM): Transport
Organism: an organism or community that the file does not name
66 reactions and 21 genes.
The model file names no subsystems; reactions are grouped by the subsystem or pathway that their identifiers have in BiGG, VMH, KEGG or MetaCyc, so a group may be only a fragment of its pathway.

- H+ [extracellular space] + 2-Phosphoglycolate [extracellular space] ⇌ 2-Phosphoglycolate [cytosol] + H+ [cytosol]. 2 Phosphoglycolate transport inout via proton symport, no gene assigned.
- 3'-AMP [extracellular space] + H+ [extracellular space] ⇌ H+ [cytosol] + 3'-AMP [cytosol]. 3  AMP transport inout via proton symport, no gene assigned.
- 3'-UMP [extracellular space] + H+ [extracellular space] ⇌ H+ [cytosol] + 3'-UMP [cytosol]. 3  UMP transport in via proton symport, no gene assigned.
- 4-Aminobenzoate [extracellular space] ⇌ 4-Aminobenzoate [cytosol]. 4 aminobenzoate extracellular to cytosol, no gene assigned.
- Putrescine [cytosol] + Agmatine [periplasm] ⇌ Agmatine [cytosol] + Putrescine [periplasm]. Agmatine/putrescine antiporter (periplasm), no gene assigned.
- L-Arabinose [extracellular space] + H+ [extracellular space] ⇌ L-Arabinose [cytosol] + H+ [cytosol]. L-arabinose transport via proton symport, no gene assigned.
- ATP [cytosol] + Calcium [cytosol] + H2O [cytosol] → ADP [cytosol] + H+ [cytosol] + Phosphate [cytosol] + Calcium [extracellular space]. Calcium efflux  via ABC system (EC 3.6.3, 3.6.3.8), encoded by NODE_611_length_1539_cov_3_225067.
- ATP [cytosol] + Cadmium [cytosol] + H2O [cytosol] → ADP [cytosol] + H+ [cytosol] + Phosphate [cytosol] + Cadmium [extracellular space]. Cadmium transport out via ABC system (EC 3.6.3.46), encoded by NODE_265_length_2947_cov_2_415975.
- ATP [cytosol] + H2O [cytosol] + Cellulose (n=6 repeating units) [extracellular space] → ADP [cytosol] + H+ [cytosol] + Phosphate [cytosol] + Cellulose (n=6 repeating units) [cytosol]. Oligo-cellulose (6) transport via ABC system, no gene assigned.
- H+ [cytosol] + 2 Chloride [extracellular space] ⇌ 2 Chloride [cytosol] + H+ [extracellular space]. Chloride transport via proton antiport (2:1) (periplasm), no gene assigned.
- ATP [cytosol] + H2O [cytosol] + Co2+ [extracellular space] → ADP [cytosol] + Co2+ [cytosol] + H+ [cytosol] + Phosphate [cytosol]. Cobalt transport via ABC system, encoded by NODE_342_length_2496_cov_2_322819.
- CoA [extracellular space] ⇌ CoA [cytosol]. COAt, no gene assigned.
- D-Alanine [extracellular space] + H+ [extracellular space] ⇌ D-Alanine [cytosol] + H+ [cytosol]. D-alanine transport via proton symport, encoded by NODE_620_length_1508_cov_2_977977.
- Dodecanoate (n-C12:0) [periplasm] + H+ [periplasm] → Dodecanoate (n-C12:0) [cytosol] + H+ [cytosol]. Dodecanoate transport via proton symport, no gene assigned.
- ATP [cytosol] + H2O [cytosol] + Fe2+ [extracellular space] → ADP [cytosol] + Fe2+ [cytosol] + H+ [cytosol] + Phosphate [cytosol]. Iron (II) transport via ABC system, encoded by NODE_199_length_3368_cov_2_312708.
- Fe3+ [extracellular space] → Fe3+ [cytosol]. Ferric iron uptake, plasma membrane, no gene assigned.
- H+ [extracellular space] + Folate [extracellular space] ⇌ H+ [cytosol] + Folate [cytosol]. Folate transport via proton simport, no gene assigned.
- D-Galactose [extracellular space] + H+ [extracellular space] → D-Galactose [cytosol] + H+ [cytosol]. D galactose transport in via proton symport, encoded by NODE_282_length_2871_cov_1_852983.
- D-Galacturonate [extracellular space] + H+ [extracellular space] ⇌ D-Galacturonate [cytosol] + H+ [cytosol]. D-galacturonate transport via proton symport, reversible, encoded by NODE_719_length_1277_cov_3_476268.
- D-Glucuronate [extracellular space] + H+ [extracellular space] ⇌ D-Glucuronate [cytosol] + H+ [cytosol]. D-glucuronate transport via proton symport, reversible, encoded by NODE_719_length_1277_cov_3_476268.
- ATP [cytosol] + H2O [cytosol] + L-Glutamate [extracellular space] → ADP [cytosol] + L-Glutamate [cytosol] + H+ [cytosol] + Phosphate [cytosol]. L-glutamate transport via ABC system (EC 3.6.3.21), encoded by NODE_104_length_4300_cov_2_999764.
- ATP [cytosol] + H2O [cytosol] + Beta-1,3/1,4-glucan (Barley, n=6, Glc beta1->3,4 Glc) [extracellular space] → ADP [cytosol] + H+ [cytosol] + Phosphate [cytosol] + Beta-1,3/1,4-glucan (Barley, n=6, Glc beta1->3,4 Glc) [cytosol]. Glucan transport via ATP transporter, no gene assigned.
- ATP [cytosol] + H2O [cytosol] + Beta-1,3/1,4-glucan (Barley, n=4, Glc beta1->3,4 Glc) [extracellular space] → ADP [cytosol] + H+ [cytosol] + Phosphate [cytosol] + Beta-1,3/1,4-glucan (Barley, n=4, Glc beta1->3,4 Glc) [cytosol]. Glucan transport via ATP transporter, no gene assigned.
- ATP [cytosol] + H2O [cytosol] + Glycerol 3-phosphate [extracellular space] → ADP [cytosol] + Glycerol 3-phosphate [cytosol] + H+ [cytosol] + Phosphate [cytosol]. Sn-Glycerol 3-phosphate transport via ABC system (EC 3.6.3.20), no gene assigned.
- Glycogen [extracellular space] → Glycogen [cytosol]. Glycogen transport in, no gene assigned.
- H+ [periplasm] + Hexadecanoate (n-C16:0) [periplasm] → H+ [cytosol] + Hexadecanoate (n-C16:0) [cytosol]. Hexadecanoate transport via proton symport, no gene assigned.
- H+ [extracellular space] + Inosine [extracellular space] → H+ [cytosol] + Inosine [cytosol]. Inosine transport in via proton symport, no gene assigned.
- H+ [extracellular space] + Myo-Inositol [extracellular space] ⇌ H+ [cytosol] + Myo-Inositol [cytosol]. Inositol transport in via proton symport, encoded by NODE_34_length_5907_cov_2_926692.
- ATP [cytosol] + H2O [cytosol] + Potassium [extracellular space] → ADP [cytosol] + H+ [cytosol] + Potassium [cytosol] + Phosphate [cytosol]. Potassium ABC transporter (EC 3.6.3.12), encoded by NODE_5_length_9501_cov_2_921025.
- ATP [cytosol] + H2O [cytosol] + Laminaribiose [extracellular space] → ADP [cytosol] + H+ [cytosol] + Phosphate [cytosol] + Laminaribiose [cytosol]. Laminoribiose transport via ABC-transporter, no gene assigned.
- L-Lactate [cytosol] + Sodium [cytosol] + 2 H+ [extracellular space] + L-Malate [extracellular space] → 2 H+ [cytosol] + L-Malate [cytosol] + L-Lactate [extracellular space] + Sodium [extracellular space]. Malate HNa lactate antiporter, encoded by NODE_217_length_3226_cov_2_587827.
- ATP [cytosol] + H2O [cytosol] + Maltose [extracellular space] → ADP [cytosol] + H+ [cytosol] + Maltose [cytosol] + Phosphate [cytosol]. Maltose transport via ABC system (EC 3.6.3.19), encoded by NODE_130_length_4048_cov_3_521412.
- ATP [cytosol] + H2O [cytosol] + Maltohexaose [extracellular space] → ADP [cytosol] + H+ [cytosol] + Maltohexaose [cytosol] + Phosphate [cytosol]. Maltohexaose transport via ABC system, encoded by NODE_130_length_4048_cov_3_521412.
- ATP [cytosol] + H2O [cytosol] + Maltotriose [extracellular space] → ADP [cytosol] + H+ [cytosol] + Maltotriose [cytosol] + Phosphate [cytosol]. Maltotriose transport via ABC system (EC 3.6.3), encoded by NODE_130_length_4048_cov_3_521412.
- ATP [cytosol] + H2O [cytosol] + L Methionine S oxide [extracellular space] → ADP [cytosol] + H+ [cytosol] + Phosphate [cytosol] + L Methionine S oxide [cytosol]. L methionine S oxide transport via ABC system, no gene assigned.
- ATP [cytosol] + H2O [cytosol] + Magnesium [extracellular space] → ADP [cytosol] + H+ [cytosol] + Magnesium [cytosol] + Phosphate [cytosol]. Magnesium transport via ABC system (EC 3.6.3.2), encoded by NODE_743_length_1230_cov_3_077447.
- ATP [cytosol] + H2O [cytosol] + Mn2+ [extracellular space] → ADP [cytosol] + H+ [cytosol] + Mn2+ [cytosol] + Phosphate [cytosol]. Manganese transport via ABC system (EC 3.6.3.35), encoded by NODE_104_length_4300_cov_2_999764 or NODE_130_length_4048_cov_3_521412.
- 4 H+ [cytosol] + Sodium [cytosol] + NADH [cytosol] + Ubiquinone-8 [cytosol] → NAD+ [cytosol] + Ubiquinol-8 [cytosol] + 3 H+ [periplasm] + Sodium [periplasm]. NADH: quinone oxidoreductas, NQR-type, encoded by NODE_198_length_3369_cov_2_277308.
- H+ [periplasm] + Undecaprenyl diphosphate galactose-rhamnose-mannose-abequose-acetyl [cytosol] → H+ [cytosol] + Undecaprenyl diphosphate galactose-rhamnose-mannose-abequose-acetyl [periplasm]. O-antigen unit (O5) translocase, no gene assigned.
- Undecaprenyl diphosphate galactose-rhamnose-mannose-abequose-acetyl [periplasm] → Undecaprenyl diphosphate galactose-rhamnose-mannose-abequose-acetyl [extracellular space]. O-antigen unit (O5) translocase, no gene assigned.
- H+ [periplasm] + Octadecanoate (n-C18:0) [periplasm] → H+ [cytosol] + Octadecanoate (n-C18:0) [cytosol]. Octadecanoate transport via proton symport, no gene assigned.
- H+ [periplasm] + Octadecenoate (n-C18:1) [periplasm] → H+ [cytosol] + Octadecenoate (n-C18:1) [cytosol]. Octadecenoate transport via proton symport, no gene assigned.
- H+ [extracellular space] + L-Phenylalanine [extracellular space] ⇌ H+ [cytosol] + L-Phenylalanine [cytosol]. L phenylalanine reversible transport via proton symport, no gene assigned.
- ATP [cytosol] + H2O [cytosol] + Phosphate [extracellular space] → ADP [cytosol] + H+ [cytosol] + 2 Phosphate [cytosol]. Phosphate transport via ABC system (EC 3.6.3.27), encoded by NODE_421_length_2197_cov_3_284781.
- H2O [cytosol] + Sodium [cytosol] + Diphosphate [cytosol] → H+ [cytosol] + 2 Phosphate [cytosol] + Sodium [extracellular space]. Inorganic diphosphatase (sodium translocation), encoded by NODE_687_length_1369_cov_1_777778.
- ATP [cytosol] + H2O [cytosol] + L-Proline [extracellular space] → ADP [cytosol] + H+ [cytosol] + Phosphate [cytosol] + L-Proline [cytosol]. L-proline transport via ABC system, encoded by NODE_104_length_4300_cov_2_999764.
- 3 H+ [cytosol] + NAD+ [cytosol] + Ferredoxin (reduced form 4:2) [cytosol] → NADH [cytosol] + 2 H+ [extracellular space] + Ferredoxin (oxidized form 4:2) [cytosol]. Ferredoxin:NAD oxidoreductase ( 2 protons traslocation), encoded by NODE_294_length_2789_cov_2_682516.
- H+ [extracellular space] + Shikimate [extracellular space] ⇌ H+ [cytosol] + Shikimate [cytosol]. SKMt2, no gene assigned.
- H+ [extracellular space] + Sulfate [extracellular space] → H+ [cytosol] + Sulfate [cytosol]. Sulfate transport in via proton symport, encoded by NODE_278_length_2903_cov_2_670295.
- H+ [periplasm] + Spermidine [periplasm] → H+ [cytosol] + Spermidine [cytosol]. Spermidine transport in via proton symport, no gene assigned.
- Sulfur [extracellular space] ⇌ Sulfur [cytosol]. Sulfur diffusion, spontaneous (no gene).
- ATP [cytosol] + H2O [cytosol] + Sulfate [extracellular space] → ADP [cytosol] + H+ [cytosol] + Phosphate [cytosol] + Sulfate [cytosol]. Sulfate transport via ABC system (EC 3.6.3.25), encoded by NODE_130_length_4048_cov_3_521412 or NODE_342_length_2496_cov_2_322819.
- H+ [extracellular space] + L-Threonine [extracellular space] ⇌ H+ [cytosol] + L-Threonine [cytosol]. L threonine reversible transport via proton symport, no gene assigned.
- ATP [cytosol] + H2O [cytosol] + Thiosulfate [extracellular space] → ADP [cytosol] + H+ [cytosol] + Phosphate [cytosol] + Thiosulfate [cytosol]. Thiosulfate transport via ABC system (EC 3.6.3.25), encoded by NODE_130_length_4048_cov_3_521412 or NODE_342_length_2496_cov_2_322819.
- H+ [periplasm] + Tetradecanoate (n-C14:0) [periplasm] → H+ [cytosol] + Tetradecanoate (n-C14:0) [cytosol]. Tetradecanoate transport via proton symport, no gene assigned.
- H+ [extracellular space] + Urate [extracellular space] ⇌ H+ [cytosol] + Urate [cytosol]. Urate permease, no gene assigned.
- ATP [cytosol] + H2O [cytosol] + Xylotriose [extracellular space] → ADP [cytosol] + H+ [cytosol] + Phosphate [cytosol] + Xylotriose [cytosol]. Xylotriose ABC transport, no gene assigned.
- ATP [cytosol] + H2O [cytosol] + Xylan (4 backbone units, 1 glcur side chain) [extracellular space] → ADP [cytosol] + H+ [cytosol] + Phosphate [cytosol] + Xylan (4 backbone units, 1 glcur side chain) [cytosol]. Oligo-xylan ABC transport, no gene assigned.
- ATP [cytosol] + H2O [cytosol] + Xylobiose [extracellular space] → ADP [cytosol] + H+ [cytosol] + Phosphate [cytosol] + Xylobiose [cytosol]. Xylobiose ABC transport, no gene assigned.
- ATP [cytosol] + H2O [cytosol] + Zinc [extracellular space] → ADP [cytosol] + H+ [cytosol] + Phosphate [cytosol] + Zinc [cytosol]. Zinc transport via ABC system (EC 3.6.3.5), encoded by NODE_104_length_4300_cov_2_999764 or NODE_130_length_4048_cov_3_521412.
- H+ [extracellular space] + L-Isoleucine [extracellular space] ⇌ H+ [cytosol] + L-Isoleucine [cytosol]. L isoleucine reversible transport via proton symport, no gene assigned.
- H+ [extracellular space] + L-Tyrosine [extracellular space] ⇌ H+ [cytosol] + L-Tyrosine [cytosol]. L tyrosine reversible transport via proton symport, no gene assigned.
- ATP [cytosol] + H2O [cytosol] + R Acetoin [extracellular space] → ADP [cytosol] + H+ [cytosol] + Phosphate [cytosol] + R Acetoin [cytosol]. Acetoin transport via ABC system, encoded by NODE_236_length_3131_cov_3_164499 and NODE_346_length_2483_cov_3_693575.
- ATP [cytosol] + H2O [cytosol] + R Acetoin [cytosol] → ADP [cytosol] + H+ [cytosol] + Phosphate [cytosol] + R Acetoin [extracellular space]. Acetoin efflux  via ABC system, encoded by NODE_236_length_3131_cov_3_164499 and NODE_346_length_2483_cov_3_693575.
- ATP [cytosol] + H2O [cytosol] + Cu2+ [extracellular space] → ADP [cytosol] + Cu2+ [cytosol] + H+ [cytosol] + Phosphate [cytosol]. Copper transport via ABC system (EC 3.6.3.4), no gene assigned.
- ATP [cytosol] + Cu2+ [cytosol] + H2O [cytosol] → ADP [cytosol] + H+ [cytosol] + Phosphate [cytosol] + Cu2+ [extracellular space]. Copper export via ATPase (EC 3.6.3.4), encoded by NODE_402_length_2275_cov_2_744144.